AGORA 1.03 Lactococcus lactis subsp. lactis Il1403: Purine catabolism
Organism: Lactococcus lactis subsp. lactis Il1403
11 reactions and 9 genes.

- 5-amino-1-(5-phospho-D-ribosyl)imidazole-4-carboxylate + H+ → 5-amino-1-(5-phospho-D-ribosyl)imidazole + CO2 in the cytosol. 5aizc decarboxylase, encoded by (g.613.peg.305 and g.613.peg.349) or g.613.peg.349 or g.613.peg.305.
- Adenosine + H2O + H+ → Inosine + Ammonium in the cytosol. Adenosine Deaminase (EC 3.5.4.4), encoded by g.613.peg.1628.
- Inosine + phosphate ⇌ Hypoxanthine + alpha-D-Ribose 1-phosphate in the cytosol. Purine-Nucleoside Phosphorylase (Inosine) (EC 2.4.2.1, 2.4.2.15), encoded by g.613.peg.2087.
- Deoxyinosine + phosphate ⇌ 2-Deoxy-D-ribose 1-phosphate + Hypoxanthine in the cytosol. Purine-Nucleoside Phosphorylase (Deoxyinosine) (EC 2.4.2.1, 2.4.2.4), encoded by g.613.peg.2087.
- 2-deoxyadenosine + phosphate ⇌ 2-Deoxy-D-ribose 1-phosphate + Adenine in the cytosol. Purine-Nucleoside Phosphorylase (Deoxyadenosine) (EC 2.4.2.1), encoded by g.613.peg.2087.
- Deoxyguanosine + phosphate ⇌ 2-Deoxy-D-ribose 1-phosphate + Guanine in the cytosol. Purine-Nucleoside Phosphorylase (Deoxyguanosine) (EC 2.4.2.1, 2.4.2.4), encoded by g.613.peg.2087.
- Guanine + H2O + H+ → Ammonium + Xanthine in the cytosol. Guanine Deaminase (EC 3.5.4.3), encoded by g.613.peg.1628.
- 5-Phospho-alpha-D-ribose 1-diphosphate + Xanthine → Diphosphate + Xanthosine 5-phosphate in the cytosol. xanthine phosphoribosyltransferase (EC 2.4.2.22, 2.4.2.8), encoded by (g.613.peg.1689 or g.613.peg.55) or g.613.peg.602.
- Guanosine + phosphate ⇌ Guanine + alpha-D-Ribose 1-phosphate in the cytosol. Purine-Nucleoside Phosphorylase (Guanosine) (EC 2.4.2.1, 2.4.2.15), encoded by g.613.peg.2087.
- Adenosine + H2O → Adenine + D-ribose in the cytosol. adenosine hydrolase (EC 3.2.2.1, 3.2.2.7, 3.2.2.8), encoded by g.613.peg.1182.
- H2O + Ureidoglycine ⇌ Ammonium + (-)-Ureidoglycolate in the cytosol. Ureidoglycine aminohydrolase, encoded by g.613.peg.86.

Genes: g.613.peg.305, g.613.peg.349, g.613.peg.1628, g.613.peg.1182, g.613.peg.2087, g.613.peg.86, g.613.peg.1689, g.613.peg.55, g.613.peg.602